# Cardiolipin Biosynthesis CL(i-14:0/i-14:0/i-21:0/a-25:0) (SMP0062566, PW063518)

Organism: Homo sapiens
Category: Disease

## Summary
Cardiolipin (CL) is an important component of the inner mitochondrial membrane where it constitutes about 20% of the total lipid composition. It is essential for the optimal function of numerous enzymes that are involved in mitochondrial energy metabolism. (Wikipedia) Cardiolipin biosynthesis occurs mainly in the mitochondria, but there also exists an alternative synthesis route for CDP-diacylglycerol that takes place in the endoplasmic reticulum. This second route may supplement this pathway. All membrane-localized enzymes are coloured dark green in the image. First, dihydroxyacetone phosphate (or glycerone phosphate) from glycolysis is used by the cytosolic enzyme glycerol-3-phosphate dehydrogenase [NAD(+)] to synthesize sn-glycerol 3-phosphate. Second, the mitochondrial outer membrane enzyme glycerol-3-phosphate acyltransferase esterifies an acyl-group to the sn-1 position of sn-glycerol 3-phosphate to form 1-acyl-sn-glycerol 3-phosphate (lysophosphatidic acid or LPA). Third, the enzyme 1-acyl-sn-glycerol-3-phosphate acyltransferase converts LPA into phosphatidic acid (PA or 1,2-diacyl-sn-glycerol 3-phosphate) by esterifying an acyl-group to the sn-2 position of the glycerol backbone. PA is then transferred to the inner mitochondrial membrane to continue cardiolipin synthesis. Fourth, magnesium-dependent phosphatidate cytidylyltransferase catalyzes the conversion of PA into CDP-diacylglycerol. Fifth, CDP-diacylglycerol--glycerol-3-phosphate 3-phosphatidyltransferase synthesizes phosphatidylglycerophosphate (PGP). Sixth, phosphatidylglycerophosphatase and protein-tyrosine phosphatase dephosphorylates PGP to form phosphatidylglycerol (PG). Last, cardiolipin synthase catalyzes the synthesis of cardiolipin by transferring a phosphatidyl group from a second CDP-diacylglycerol to PG. It requires a divalent metal cation cofactor. Newly synthesized cardiolipins undergo remodeling, a process carried out by the enzyme tafazzin. A mutated tafazzin gene disrupts this post-synthetic remodeling and causes Barth syndrome (BTHS), an X-linked human disease (PMID: 16973164). BTHS patients seem to lack acyl specificity and consequently, many potential cardiolipin species can exist (PMID: 16226238).

## Reactions
1. NADH + Dihydroxyacetone phosphate + Hydrogen Ion => NAD + Glycerol 3-phosphate; catalyst: Glycerol-3-phosphate dehydrogenase [NAD(+)], cytoplasmic (GPD1)
2. Isotetradecanoyl-CoA + Glycerol 3-phosphate => Coenzyme A + LPA(i-14:0/0:0); catalyst: Glycerol-3-phosphate acyltransferase 1, mitochondrial (GPAM)
3. LPA(i-14:0/0:0) + Isotetradecanoyl-CoA => Coenzyme A + PA(i-14:0/i-14:0); catalyst: 1-acyl-sn-glycerol-3-phosphate acyltransferase epsilon (AGPAT5)
4. PA(i-14:0/i-14:0) + Cytidine triphosphate => CDP-DG(i-14:0/i-14:0) + Pyrophosphate; catalyst: Phosphatidate cytidylyltransferase 2 (CDS2); EC 2.7.7.41
5. CDP-DG(i-14:0/i-14:0) + Glycerol 3-phosphate => Cytidine monophosphate + PGP(i-14:0/i-14:0); catalyst: CDP-diacylglycerol--glycerol-3-phosphate 3-phosphatidyltransferase, mitochondrial (PGS1); EC 2.7.8.5
6. PGP(i-14:0/i-14:0) + Water => PG(i-14:0/i-14:0) + Phosphate; catalyst: Phosphatidylglycerophosphatase and protein-tyrosine phosphatase 1 (PTPMT1)
7. PG(i-14:0/i-14:0) + CDP-DG(i-21:0/a-25:0) => Cytidine monophosphate + CL(i-14:0/i-14:0/i-21:0/a-25:0); catalyst: Cardiolipin synthase (CRLS1)

## Linked pathways
Glycolysis via Dihydroxyacetone phosphate

## Proteins
Phosphatidate cytidylyltransferase 2 (CDS2, O95674); Cardiolipin synthase (CRLS1, Q9UJA2); CDP-diacylglycerol--glycerol-3-phosphate 3-phosphatidyltransferase, mitochondrial (PGS1, Q32NB8); Glycerol-3-phosphate acyltransferase 1, mitochondrial (GPAM, Q9HCL2); Glycerol-3-phosphate dehydrogenase [NAD(+)], cytoplasmic (GPD1, P21695); Phosphatidylglycerophosphatase and protein-tyrosine phosphatase 1 (PTPMT1, Q8WUK0); 1-acyl-sn-glycerol-3-phosphate acyltransferase epsilon (AGPAT5, Q9NUQ2)

## Metabolites
CDP-DG(i-14:0/i-14:0); CDP-DG(i-21:0/a-25:0); CL(i-14:0/i-14:0/i-21:0/a-25:0); Coenzyme A; Cytidine monophosphate; Cytidine triphosphate; Dihydroxyacetone phosphate; Glycerol 3-phosphate; Hydrogen Ion; Isotetradecanoyl-CoA; LPA(i-14:0/0:0); NAD; NADH; PA(i-14:0/i-14:0); PG(i-14:0/i-14:0); PGP(i-14:0/i-14:0); Phosphate; Pyrophosphate; Water

## References
PMID 16678169, PMID 21173190, PMID 22409430, PMID 18238778, PMID 16460752, PMID 24549054, PMID 7772607, PMID 14702039, PMID 17974005